One subsystem of AGORA2 Bacillus cereus B4264, a genome-scale metabolic model of Bacillus cereus B4264, version 2.01: 3 reactions and 4 genes.

- D-Glycero-D-manno-heptose 1,7-bisphosphate + H2O → D-Glycero-D-manno-heptose 1-phosphate + phosphate in the cytosol. D-glycero-D-manno-heptose 1,7-bisphosphate phosphatase (EC 3.1.3.82, 3.1.3.83), encoded by BCB4264_RS10895.
- CTP + 3-Deoxy-D-manno-2-octulosonate → CMP-3-deoxy-D-manno-octulosonate + Diphosphate in the cytosol. 3-deoxy-manno-octulosonate cytidylyltransferase (EC 2.7.7.38), encoded by WP_000813594.1 or BCB4264_RS19285.
- dTDP-4-dehydro-6-deoxy-L-mannose(2-) + H+ + NADPH ⇌ dTDP-L-rhamnose + NADP+ in the cytosol. dTDP-4-dehydrorhamnose reductase, reversible (EC 1.1.1.133), encoded by BCB4264_RS06305 or BCB4264_RS06305.

Genes: BCB4264_RS10895, WP_000813594.1, BCB4264_RS19285, BCB4264_RS06305

Subsystem: Lipopolysaccharide biosynthesis